Valine, leucine and isoleucine degradation - Enterococcus faecalis DENG1
KEGG pathway efn00280
Organism: Enterococcus faecalis DENG1 (Prokaryotes > Bacteria > Bacilli > Enterococcus)
Derived from the reference map by orthology, which does not show that the pathway is active here.
Class: Metabolism > Amino acid metabolism

Reactions:
  L-Leucine <=> 4-Methyl-2-oxopentanoate. L-Leucine + 2-Oxoglutarate <=> 4-Methyl-2-oxopentanoate + L-Glutamate (R01090, EC 2.6.1.42). Catalysed by branched-chain amino acid aminotransferase: ilvE (DENG_01976).
  4-Methyl-2-oxopentanoate + Thiamin diphosphate => 3-Methyl-1-hydroxybutyl-ThPP. 4-Methyl-2-oxopentanoate + Thiamin diphosphate <=> 3-Methyl-1-hydroxybutyl-ThPP + CO2 (R07601, EC 1.2.4.4). Catalysed by 2-oxoisovalerate dehydrogenase E1 component subunit alpha: bkdA1 (DENG_01832); 2-oxoisovalerate dehydrogenase E1 component subunit beta: bkdA2 (DENG_01831).
  3-Methyl-1-hydroxybutyl-ThPP + Enzyme N6-(lipoyl)lysine <=> [Dihydrolipoyllysine-residue (2-methylpropanoyl)transferase] S-(3-methylbutanoyl)dihydrolipoyllysine + Thiamin diphosphate (R07602, EC 1.2.4.4). Catalysed by 2-oxoisovalerate dehydrogenase E1 component subunit alpha: bkdA1; 2-oxoisovalerate dehydrogenase E1 component subunit beta: bkdA2.
  [Dihydrolipoyllysine-residue (2-methylpropanoyl)transferase] S-(3-methylbutanoyl)dihydrolipoyllysine => 3-Methylbutanoyl-CoA + Enzyme N6-(dihydrolipoyl)lysine. 3-Methylbutanoyl-CoA + Enzyme N6-(dihydrolipoyl)lysine <=> CoA + [Dihydrolipoyllysine-residue (2-methylpropanoyl)transferase] S-(3-methylbutanoyl)dihydrolipoyllysine (R04097, EC 2.3.1.168). Catalysed by 2-oxoisovalerate dehydrogenase E2 component (dihydrolipoyl transacylase): bkdB (DENG_01830).
  Enzyme N6-(dihydrolipoyl)lysine => Enzyme N6-(lipoyl)lysine. Enzyme N6-(dihydrolipoyl)lysine + NAD+ <=> Enzyme N6-(lipoyl)lysine + NADH + H+ (R07618, EC 1.8.1.4). Catalysed by dihydrolipoyl dehydrogenase: dld (DENG_01516), dld (DENG_01834).
  3-Methyl-2-oxobutanoic acid + Thiamin diphosphate => 2-Methyl-1-hydroxypropyl-ThPP. 3-Methyl-2-oxobutanoic acid + Thiamin diphosphate <=> 2-Methyl-1-hydroxypropyl-ThPP + CO2 (R07599, EC 1.2.4.4). Catalysed by 2-oxoisovalerate dehydrogenase E1 component subunit alpha: bkdA1; 2-oxoisovalerate dehydrogenase E1 component subunit beta: bkdA2.
  2-Methyl-1-hydroxypropyl-ThPP + Enzyme N6-(lipoyl)lysine <=> [Dihydrolipoyllysine-residue (2-methylpropanoyl)transferase] S-(2-methylpropanoyl)dihydrolipoyllysine + Thiamin diphosphate (R07600, EC 1.2.4.4). Catalysed by 2-oxoisovalerate dehydrogenase E1 component subunit alpha: bkdA1; 2-oxoisovalerate dehydrogenase E1 component subunit beta: bkdA2.
  (S)-3-Methyl-2-oxopentanoic acid + Thiamin diphosphate => 2-Methyl-1-hydroxybutyl-ThPP. (S)-3-Methyl-2-oxopentanoic acid + Thiamin diphosphate <=> 2-Methyl-1-hydroxybutyl-ThPP + CO2 (R07603, EC 1.2.4.4). Catalysed by 2-oxoisovalerate dehydrogenase E1 component subunit alpha: bkdA1; 2-oxoisovalerate dehydrogenase E1 component subunit beta: bkdA2.
  Enzyme N6-(lipoyl)lysine + 2-Methyl-1-hydroxybutyl-ThPP => [Dihydrolipoyllysine-residue (2-methylpropanoyl)transferase] S-(2-methylbutanoyl)dihydrolipoyllysine + Thiamin diphosphate. 2-Methyl-1-hydroxybutyl-ThPP + Enzyme N6-(lipoyl)lysine <=> [Dihydrolipoyllysine-residue (2-methylpropanoyl)transferase] S-(2-methylbutanoyl)dihydrolipoyllysine + Thiamin diphosphate (R07604, EC 1.2.4.4). Catalysed by 2-oxoisovalerate dehydrogenase E1 component subunit alpha: bkdA1; 2-oxoisovalerate dehydrogenase E1 component subunit beta: bkdA2.
  [Dihydrolipoyllysine-residue (2-methylpropanoyl)transferase] S-(2-methylbutanoyl)dihydrolipoyllysine => (S)-2-Methylbutanoyl-CoA + Enzyme N6-(dihydrolipoyl)lysine. (S)-2-Methylbutanoyl-CoA + Enzyme N6-(dihydrolipoyl)lysine <=> CoA + [Dihydrolipoyllysine-residue (2-methylpropanoyl)transferase] S-(2-methylbutanoyl)dihydrolipoyllysine (R03174, EC 2.3.1.168). Catalysed by 2-oxoisovalerate dehydrogenase E2 component (dihydrolipoyl transacylase): bkdB.
  Acetyl-CoA + Acetoacetyl-CoA => (S)-3-Hydroxy-3-methylglutaryl-CoA. (S)-3-Hydroxy-3-methylglutaryl-CoA + CoA <=> Acetyl-CoA + H2O + Acetoacetyl-CoA (R01978, EC 2.3.3.10). Catalysed by hydroxymethylglutaryl-CoA synthase: DENG_01523.
  [Dihydrolipoyllysine-residue (2-methylpropanoyl)transferase] S-(2-methylpropanoyl)dihydrolipoyllysine => 2-Methylpropanoyl-CoA + Enzyme N6-(dihydrolipoyl)lysine. 2-Methylpropanoyl-CoA + Enzyme N6-(dihydrolipoyl)lysine <=> CoA + [Dihydrolipoyllysine-residue (2-methylpropanoyl)transferase] S-(2-methylpropanoyl)dihydrolipoyllysine (R02662, EC 2.3.1.168). Catalysed by 2-oxoisovalerate dehydrogenase E2 component (dihydrolipoyl transacylase): bkdB.
  (S)-Methylmalonate semialdehyde => Methylmalonate. (S)-Methylmalonate semialdehyde + NAD+ + H2O <=> Methylmalonate + NADH + H+ (R03869, EC 1.2.1.3). Catalysed by aldehyde dehydrogenase (NAD+): DENG_00232.
  L-Valine <=> 3-Methyl-2-oxobutanoic acid. L-Valine + 2-Oxoglutarate <=> 3-Methyl-2-oxobutanoic acid + L-Glutamate (R01214, EC 2.6.1.42). Catalysed by branched-chain amino acid aminotransferase: ilvE.
  2-Methyl-3-oxopropanoate => Propanoyl-CoA. 2-Methyl-3-oxopropanoate + CoA + NAD+ <=> Propanoyl-CoA + CO2 + NADH + H+ (R00922, EC 1.2.1.27). Catalysed by malonate-semialdehyde dehydrogenase (acetylating) / methylmalonate-semialdehyde dehydrogenase: mmsA (DENG_02298).
  L-Isoleucine <=> (S)-3-Methyl-2-oxopentanoic acid. L-Isoleucine + 2-Oxoglutarate <=> (S)-3-Methyl-2-oxopentanoic acid + L-Glutamate (R02199, EC 2.6.1.42). Catalysed by branched-chain amino acid aminotransferase: ilvE.
